# Cardiolipin Biosynthesis CL(20:2(11Z,14Z)/22:6(4Z,7Z,10Z,13Z,16Z,19Z)/18:0/18:2(9Z,12Z)) (SMP0256089)

Organism: Homo sapiens
Category: Metabolite Pathway / Metabolic

## Description
Cardiolipin (CL) is an important component of the inner mitochondrial membrane where it constitutes about 20% of the total lipid composition. It is essential for the optimal function of numerous enzymes that are involved in mitochondrial energy metabolism (Wikipedia). Cardiolipin biosynthesis occurs mainly in the mitochondria, but there also exists an alternative synthesis route for CDP-diacylglycerol that takes place in the endoplasmic reticulum. This second route may supplement this pathway. All membrane-localized enzymes are coloured dark green in the image. First, dihydroxyacetone phosphate (or glycerone phosphate) from glycolysis is used by the cytosolic enzyme glycerol-3-phosphate dehydrogenase [NAD(+)] to synthesize sn-glycerol 3-phosphate. Second, the mitochondrial outer membrane enzyme glycerol-3-phosphate acyltransferase esterifies an acyl-group to the sn-1 position of sn-glycerol 3-phosphate to form 1-acyl-sn-glycerol 3-phosphate (lysophosphatidic acid or LPA). Third, the enzyme 1-acyl-sn-glycerol-3-phosphate acyltransferase converts LPA into phosphatidic acid (PA or 1,2-diacyl-sn-glycerol 3-phosphate) by esterifying an acyl-group to the sn-2 position of the glycerol backbone. PA is then transferred to the inner mitochondrial membrane to continue cardiolipin synthesis. Fourth, magnesium-dependent phosphatidate cytidylyltransferase catalyzes the conversion of PA into CDP-diacylglycerol. Fifth, CDP-diacylglycerol--glycerol-3-phosphate 3-phosphatidyltransferase synthesizes phosphatidylglycerophosphate (PGP). Sixth, phosphatidylglycerophosphatase and protein-tyrosine phosphatase dephosphorylates PGP to form phosphatidylglycerol (PG). Last, cardiolipin synthase catalyzes the synthesis of cardiolipin by transferring a phosphatidyl group from a second CDP-diacylglycerol to PG. It requires a divalent metal cation cofactor.

## Reactions among these elements
1. Dihydroxyacetone phosphate + NADH => Glycerol 3-phosphate + NAD; enzyme: Glycerol-3-phosphate dehydrogenase [NAD(+)], cytoplasmic (GPD1)
2. Eicosadienoyl-CoA + Glycerol 3-phosphate => Coenzyme A + LysoPA(20:2(11Z,14Z)/0:0); enzyme: Glycerol-3-phosphate acyltransferase (GPAM)
3. LysoPA(20:2(11Z,14Z)/0:0) + Docosahexaenoyl-CoA => Coenzyme A + PA(20:2(11Z,14Z)/22:6(4Z,7Z,10Z,13Z,16Z,19Z)); enzyme: 1-Acyl-sn-glycerol-3-phosphate acyltransferase epsilon

## Proteins
Glycerol-3-phosphate dehydrogenase [NAD(+)], cytoplasmic (GPD1, P21695); 1-Acyl-sn-glycerol-3-phosphate acyltransferase epsilon (AGPAT5, Q9NUQ2); Phosphatidate cytidylyltransferase 2 (CDS2, O95674); CDP-diacylglycerol--glycerol-3-phosphate 3-phosphatidyltransferase, mitochondrial (PGS1, Q32NB8); Phosphatidylglycerophosphatase and protein-tyrosine phosphatase 1 (PTPMT1, Q8WUK0); Cardiolipin synthase (CRLS1, Q9UJA2); Glycerol-3-phosphate acyltransferase

## Genes in the diagram
GPAM

## Metabolites
CDP-DG(18:0/18:2(9Z,12Z)); Coenzyme A; Cytidine monophosphate; Cytidine triphosphate; Dihydroxyacetone phosphate; Docosahexaenoyl-CoA; Eicosadienoyl-CoA; Glycerol 3-phosphate; Hydrogen Ion; LysoPA(20:2(11Z,14Z)/0:0); NAD; NADH; PA(20:2(11Z,14Z)/22:6(4Z,7Z,10Z,13Z,16Z,19Z)); PG(16:0/16:0); Phosphate; Pyrophosphate; Water

## References
PMID 16678169, PMID 21173190, PMID 22409430, PMID 18238778, PMID 24549054, PMID 7772607, PMID 14702039, PMID 17974005